A KEGG organism pathway
Organism: Salmonella enterica subsp. enterica serovar Gallinarum 287/91 (Prokaryotes > Bacteria > Enterobacteria > Salmonella)
Derived from the reference map by orthology, which does not show that the pathway is active here.

[Reactions]
3-Oxoadipyl-CoA => Succinyl-CoA + Acetyl-CoA. Succinyl-CoA + Acetyl-CoA <=> CoA + 3-Oxoadipyl-CoA (R00829, EC 2.3.1.16). Catalysed by acetyl-CoA acyltransferase: yfcY (SG2419), fadA (SG3470).
3-Hydroxypimeloyl-CoA => 3-Oxopimeloyl-CoA. 3-Hydroxypimeloyl-CoA + NAD+ <=> 3-Oxopimeloyl-CoA + NADH + H+ (R05305, EC 1.1.1.35). Catalysed by 3-hydroxyacyl-CoA dehydrogenase / enoyl-CoA hydratase / 3-hydroxybutyryl-CoA epimerase: yfcX (SG2418); 3-hydroxyacyl-CoA dehydrogenase / enoyl-CoA hydratase / 3-hydroxybutyryl-CoA epimerase / enoyl-CoA isomerase: fadB (SG3469).
3-Oxopimeloyl-CoA => Glutaryl-CoA. 3-Oxopimeloyl-CoA + CoA <=> Glutaryl-CoA + Acetyl-CoA (R05586, EC 2.3.1.16). Catalysed by acetyl-CoA acyltransferase: yfcY, fadA.
Crotonoyl-CoA => (S)-3-Hydroxybutanoyl-CoA. (S)-3-Hydroxybutanoyl-CoA <=> Crotonoyl-CoA + H2O (R03026, EC 4.2.1.17). Catalysed by 3-hydroxyacyl-CoA dehydrogenase / enoyl-CoA hydratase / 3-hydroxybutyryl-CoA epimerase: yfcX; 3-hydroxyacyl-CoA dehydrogenase / enoyl-CoA hydratase / 3-hydroxybutyryl-CoA epimerase / enoyl-CoA isomerase: fadB.
Acetoacetyl-CoA => Acetyl-CoA. 2 Acetyl-CoA <=> CoA + Acetoacetyl-CoA (R00238, EC 2.3.1.16, 2.3.1.9). Catalysed by acetyl-CoA C-acetyltransferase: yqeF (SG2928); acetyl-CoA acyltransferase: yfcY, fadA.
Glutaconyl-1-CoA => Crotonoyl-CoA. Glutaconyl-1-CoA <=> Crotonoyl-CoA + CO2 (R03028, EC 1.3.8.6, 7.2.4.5). Catalysed by carboxybiotin decarboxylase: SG0057, oadB2 (SG0746), oadB3 (SG3241).
3-Hydroxybenzoate => 2,5-Dihydroxybenzoate. 3-Hydroxybenzoate + Oxygen + NADH + H+ <=> 2,5-Dihydroxybenzoate + NAD+ + H2O (R02589, EC 1.14.13.24). Catalysed by 3-hydroxybenzoate 6-monooxygenase: SG2211.

The pathway described above: Benzoate degradation - Salmonella enterica subsp. enterica serovar Gallinarum 287/91
KEGG pathway seg00362
Class: Metabolism > Xenobiotics biodegradation and metabolism
